De Novo Triacylglycerol Biosynthesis TG(20:5(5Z,8Z,11Z,14Z,17Z)/18:1(9Z)/22:6(4Z,7Z,10Z,13Z,16Z,19Z)) (SMP0016148, PW017023)

Organism: Homo sapiens
Category: Metabolite Pathway / Metabolic

Summary
A triglyceride (TG, triacylglycerol, TAG, or triacylglyceride) is an ester derived from glycerol and three fatty acids. Triglycerides are the main constituents of body fat in humans and other animals, as well as vegetable fat. They are also present in the blood to enable the bidirectional transference of adipose fat and blood glucose from the liver, and are a major component of human skin oils. (Wikipedia) De novo biosynthesis of triglycerides is also known as the phosphatidic acid pathway, and it is mainly associated with the liver and adipose tissue. All membrane-localized enzymes are coloured dark green in the image. First, dihydroxyacetone phosphate (or glycerone phosphate) from glycolysis is used by the cytosolic enzyme glycerol-3-phosphate dehydrogenase [NAD(+)] to synthesize sn-glycerol 3-phosphate. Second, the mitochondrial outer membrane enzyme glycerol-3-phosphate acyltransferase esterifies an acyl-group to the sn-1 position of sn-glycerol 3-phosphate to form 1-acyl-sn-glycerol 3-phosphate (lysophosphatidic acid or LPA). The next three steps are localized to the endoplasmic reticulum membrane. The enzyme 1-acyl-sn-glycerol-3-phosphate acyltransferase converts LPA into phosphatidic acid (1,2-diacyl-sn-glycerol 3-phosphate) by esterifying an acyl-group to the sn-2 position of the glycerol backbone. Next, magnesium-dependent phosphatidate phosphatase catalyzes the conversion of phosphatidic acid into diacylglycerol. Last, the enzyme diacylglycerol O-acyltransferase synthesizes triacylglycerol from diacylglycerol and a fatty acyl-CoA.

Reactions and transport
1. NADH + Dihydroxyacetone phosphate + Hydrogen Ion => NAD + Glycerol 3-phosphate; catalysed by Glycerol-3-phosphate dehydrogenase [NAD(+)], cytoplasmic (GPD1)
2. Eicosapentaenoyl-CoA + Glycerol 3-phosphate => Coenzyme A + LPA(20:5(5Z,8Z,11Z,14Z,17Z)/0:0); catalysed by Glycerol-3-phosphate acyltransferase 1, mitochondrial (GPAM)
3. Oleoyl-CoA + LPA(20:5(5Z,8Z,11Z,14Z,17Z)/0:0) => Coenzyme A + PA(20:5(5Z,8Z,11Z,14Z,17Z)/18:1(9Z)); catalysed by 1-acyl-sn-glycerol-3-phosphate acyltransferase alpha (AGPAT1)
4. Water + PA(20:5(5Z,8Z,11Z,14Z,17Z)/18:1(9Z)) => DG(20:5(5Z,8Z,11Z,14Z,17Z)/18:1(9Z)/0:0) + Phosphate; catalysed by Phosphatidate phosphatase LPIN1 (LPIN1)
5. Docosahexaenoyl-CoA + DG(20:5(5Z,8Z,11Z,14Z,17Z)/18:1(9Z)/0:0) => Coenzyme A + TG(20:5(5Z,8Z,11Z,14Z,17Z)/18:1(9Z)/22:6(4Z,7Z,10Z,13Z,16Z,19Z))[iso6]; catalysed by Diacylglycerol O-acyltransferase 1 (DGAT1)

Linked pathways
Glycolysis via Dihydroxyacetone phosphate

Proteins
Glycerol-3-phosphate acyltransferase 1, mitochondrial (GPAM, Q9HCL2); Glycerol-3-phosphate dehydrogenase [NAD(+)], cytoplasmic (GPD1, P21695); 1-acyl-sn-glycerol-3-phosphate acyltransferase alpha (AGPAT1, Q99943); Diacylglycerol O-acyltransferase 1 (DGAT1, O75907); Phosphatidate phosphatase LPIN1 (LPIN1, Q14693)

Metabolites
Coenzyme A; DG(20:5(5Z,8Z,11Z,14Z,17Z)/18:1(9Z)/0:0); Dihydroxyacetone phosphate; Docosahexaenoyl-CoA; Eicosapentaenoyl-CoA; Glycerol 3-phosphate; Hydrogen Ion; LPA(20:5(5Z,8Z,11Z,14Z,17Z)/0:0); NAD; NADH; Oleoyl-CoA; PA(20:5(5Z,8Z,11Z,14Z,17Z)/18:1(9Z)); Phosphate; TG(20:5(5Z,8Z,11Z,14Z,17Z)/18:1(9Z)/22:6(4Z,7Z,10Z,13Z,16Z,19Z))[iso6]; Water

References
PMID 18238778, PMID 21873652, PMID 16214399, PMID 8944226, PMID 24549054, PMID 7772607, PMID 14702039, PMID 17974005